One subsystem of Path2Models BMID000000140568, a genome-scale metabolic model of Synechococcus sp. (strain RCC307): 1 reaction and 1 gene.
The model assigns no subsystems; reactions are grouped by the KEGG pathway of their KEGG reaction, so a group may be only a fragment of its pathway. Arrows are two-way because the pipeline did not curate directions.

- H(+) + GDP-alpha-D-mannose + Dolichyl phosphate <-> Dolichyl phosphate D-mannose + GDP(2-) in the intracellular. GDPmannose:dolichyl-phosphate O-beta-D-mannosyltransferase (EC 2.4.1.83), encoded by SynRCC307_0262. KEGG R01009.

Subsystem: N-Glycan biosynthesis